YL44 (AGStecher/OMM12-Resource): D-galactose degradation I (Leloir pathway)
Organism: Akkermansia muciniphila
11 reactions and 3 genes.

reaction | equation | compartment | EC | gene rule | PMID
rxn00214_c0: UDPglucose 4-epimerase | UDP-glucose <-> UDP-galactose | cytosol | 5.1.3.2 | QQR33262_1 | -
rxn00295_c0: UDP-N-acetyl-D-glucosamine 4-epimerase | UDP-N-acetylglucosamine <-> UDP-N-acetyl-D-galactosamine | cytosol | 5.1.3.2 | QQR33262_1 | -
rxn00704_c0: alpha-D-Glucose 1-phosphate 1,6-phosphomutase | Glucose-1-phosphate <-> D-glucose-6-phosphate | cytosol | 5.4.2.2, 2.7.5.1 | QQR32311_1 | -
rxn00778_c0: D-Ribose 1,5-phosphomutase | Ribose 1-phosphate <-> ribose-5-phosphate | cytosol | 5.4.2.2, 2.7.5.1 | QQR32311_1 | -
rxn00808_c0: ATP:D-galactose 1-phosphotransferase | ATP + Galactose -> H+ + ADP + D-Galactose 1-phosphate | cytosol | 2.7.1.6 | QQR33120_1 | -
rxn02138_c0: dTDPglucose 4-epimerase | dTDPglucose <-> dTDP-galactose | cytosol | 5.1.3.2 | QQR33262_1 | -
rxn02379_c0: alpha-D-Hexose 1-phosphate 1,6-phosphomutase | alpha-D-Hexose 1-phosphate <-> alpha-D-Hexose 6-phosphate | cytosol | 5.4.2.2, 2.7.5.1 | QQR32311_1 | -
rxn12204_c0: alpha-D-glucose 1,6-phosphomutase | Glucose-1-phosphate <-> beta-D-Glucose 6-phosphate | cytosol | 5.4.2.2, 2.7.5.1 | QQR32311_1 | -
rxn15115_c0: D-Ribose 1,5-phosphomutase | Ribose 1-phosphate <-> alpha-D-Ribose 5-phosphate | cytosol | 5.4.2.2, 2.7.5.1 | QQR32311_1 | -
rxn15120_c0: ATP:D-galactose 1-phosphotransferase | ATP + beta D-Galactose -> H+ + ADP + D-Galactose 1-phosphate | cytosol | 2.7.1.6 | QQR33120_1 | -
rxn15121_c0: ATP:D-galactose 1-phosphotransferase | ATP + alpha-D-Galactose -> H+ + ADP + D-Galactose 1-phosphate | cytosol | 2.7.1.6 | QQR33120_1 | -

Genes: QQR33262_1, QQR32311_1, QQR33120_1